Pathway: Riboflavin metabolism - Sphingobium indicum B90A
KEGG pathway sinb00740
Organism: Sphingobium indicum B90A (Prokaryotes > Bacteria > Alphaproteobacteria > Sphingobium)
Derived from the reference map by orthology, which does not show that the pathway is active here.
Class: Metabolism > Metabolism of cofactors and vitamins

## Riboflavin biosynthesis, plants and bacteria, GTP => riboflavin/FMN/FAD (module M00125, partly present)
(1) GTP => 2,5-Diamino-6-(5-phospho-D-ribosylamino)pyrimidin-4(3H)-one. GTP + 4 H2O <=> Formate + 2,5-Diamino-6-(5-phospho-D-ribosylamino)pyrimidin-4(3H)-one + 2 Orthophosphate (R00425, EC 3.5.4.25). Catalysed by GTP cyclohydrolase II: SIDU_15865; 3,4-dihydroxy 2-butanone 4-phosphate synthase / GTP cyclohydrolase II: SIDU_14645.
(2) 2,5-Diamino-6-(5-phospho-D-ribosylamino)pyrimidin-4(3H)-one => 5-Amino-6-(5'-phosphoribosylamino)uracil. 2,5-Diamino-6-(5-phospho-D-ribosylamino)pyrimidin-4(3H)-one + H2O <=> 5-Amino-6-(5'-phosphoribosylamino)uracil + Ammonia (R03459, EC 3.5.4.26). Catalysed by diaminohydroxyphosphoribosylaminopyrimidine deaminase / 5-amino-6-(5-phosphoribosylamino)uracil reductase: SIDU_14655.
(3) 5-Amino-6-(5'-phosphoribosylamino)uracil => 5-Amino-6-(5'-phospho-D-ribitylamino)uracil. 5-Amino-6-(5'-phospho-D-ribitylamino)uracil + NADP+ <=> 5-Amino-6-(5'-phosphoribosylamino)uracil + NADPH + H+ (R03458, EC 1.1.1.193). Catalysed by diaminohydroxyphosphoribosylaminopyrimidine deaminase / 5-amino-6-(5-phosphoribosylamino)uracil reductase: SIDU_14655.
(4) 5-Amino-6-(5'-phospho-D-ribitylamino)uracil => 5-Amino-6-(1-D-ribitylamino)uracil. Reaction R07280. No gene is listed for this step.
(5) New starting compound: D-Ribulose 5-phosphate => L-3,4-Dihydroxybutan-2-one 4-phosphate. D-Ribulose 5-phosphate <=> L-3,4-Dihydroxybutan-2-one 4-phosphate + Formate (R07281, EC 4.1.99.12). Catalysed by 3,4-dihydroxy 2-butanone 4-phosphate synthase / GTP cyclohydrolase II: SIDU_14645.
(6) 5-Amino-6-(1-D-ribitylamino)uracil + L-3,4-Dihydroxybutan-2-one 4-phosphate => 6,7-Dimethyl-8-(D-ribityl)lumazine. 5-Amino-6-(1-D-ribitylamino)uracil + L-3,4-Dihydroxybutan-2-one 4-phosphate <=> 6,7-Dimethyl-8-(D-ribityl)lumazine + 2 H2O + Orthophosphate (R04457, EC 2.5.1.78). Catalysed by 6,7-dimethyl-8-ribityllumazine synthase: SIDU_14640.
(7) 6,7-Dimethyl-8-(D-ribityl)lumazine => Riboflavin. 2 6,7-Dimethyl-8-(D-ribityl)lumazine <=> Riboflavin + 5-Amino-6-(1-D-ribitylamino)uracil (R00066, EC 2.5.1.9). Catalysed by riboflavin synthase: SIDU_14650.
(8) Riboflavin => FMN. ATP + Riboflavin <=> ADP + FMN (R00549, EC 2.7.1.26). Catalysed by riboflavin kinase / FMN adenylyltransferase: SIDU_03930.
(9) FMN => FAD. ATP + FMN <=> Diphosphate + FAD (R00161, EC 2.7.7.2). Catalysed by riboflavin kinase / FMN adenylyltransferase: SIDU_03930.

## Further reactions
FMN => Riboflavin. FMN + H2O <=> Riboflavin + Orthophosphate (R00548, EC 3.1.3.2). Catalysed by acid phosphatase (class A): SIDU_16580.
Reduced FMN => Dimethylbenzimidazole. Reduced FMN + Oxygen <=> Dimethylbenzimidazole + D-Erythrose 4-phosphate + H2O (R09083, EC 1.13.11.79). Catalysed by 5,6-dimethylbenzimidazole synthase: SIDU_11840.
Dimethylallyl diphosphate => Dimethylallyl phosphate. Dimethylallyl diphosphate + H2O <=> Dimethylallyl phosphate + Orthophosphate (R12896, EC 3.6.1.-). Catalysed by ADP-ribose diphosphatase: SIDU_09045.

## Compounds on the reference map, across all species
FAD; GTP; FMN; D-Ribulose 5-phosphate; Dimethylallyl diphosphate; Riboflavin; Ribitol; Reduced riboflavin; 5-Amino-6-(5'-phosphoribosylamino)uracil; 2,5-Diamino-6-(5-phospho-D-ribosylamino)pyrimidin-4(3H)-one; FADH2; Prenol; Lumichrome; Reduced FMN; Dimethylbenzimidazole; 6,7-Dimethyl-8-(D-ribityl)lumazine; 5-Amino-6-(5'-phospho-D-ribitylamino)uracil; 5-Amino-6-(1-D-ribitylamino)uracil; 7-Hydroxy-6-methyl-8-ribityllumazine; L-3,4-Dihydroxybutan-2-one 4-phosphate; 2-Amino-5-formylamino-6-(5-phospho-D-ribosylamino)pyrimidin-4(3H)-one; 2,5-Diamino-6-(5-phospho-D-ribitylamino)pyrimidin-4(3H)-one; Dimethylallyl phosphate; Prenylated FMNH2

## Related pathways
Pentose phosphate pathway; Pentose and glucuronate interconversions; Purine metabolism; Porphyrin metabolism; Terpenoid backbone biosynthesis
